1193532.0 (lanl/friendlyNets): Cysteine and methionine metabolism
Organism: uncultured Butyricicoccus sp.
13 reactions and 16 genes.
The model file names no subsystems; reactions are grouped by the subsystem or pathway that their identifiers have in BiGG, VMH, KEGG or MetaCyc, so a group may be only a fragment of its pathway.

reaction | equation | compartment | EC | gene rule | PMID
acetyl-CoA:L-serine O-acetyltransferase | Acetyl-CoA + L-Serine -> CoA + O-Acetyl-L-serine | cytosol | 2.3.1.30 | SCJ39710.1 | -
O3-acetyl-L-serine:hydrogen-sulfide 2-amino-2-carboxyethyltransferase | H2S + O-Acetyl-L-serine -> Acetate + L-Cysteine | cytosol | 2.5.1.47, 2.5.1.65 | SCI80779.1 or SCI84619.1 | -
L-Cysteine:2-oxoglutarate aminotransferase | 2-Oxoglutarate + L-Cysteine <-> Mercaptopyruvate + L-Glutamate | cytosol | 2.6.1.1, 2.6.1.3 | SCJ15771.1 or SCI70188.1 or SCI73700.1 or SCI36677.1 or SCI68257.1 | -
O-Succinyl-L-homoserine succinate-lyase (adding cysteine) | L-Cysteine + O-Succinyl-L-homoserine <-> (2R)-2-azaniumyl-4-{[(2R)-2-azaniumyl-2-carboxylatoethyl]sulfanyl}butanoate + Succinate + H+ | cytosol | 2.5.1.48, 4.2.99.9 | SCI72365.1 or SCI80287.1 | -
O-acetyl-L-homoserine acetate-lyase (L-homocysteine forming) | O-Acetyl-L-homoserine + H2S2O3 + trdrd -> Acetate + H+ + Sulfite + Homocysteine + trdox | cytosol | - | SCI72365.1 or SCI80287.1 | -
5-Methyltetrahydrofolate:L-homocysteine S-methyltransferase | Homocysteine + 5-Methyltetrahydrofolate <-> L-Methionine + Tetrahydrofolate | cytosol | 2.1.1.13 | SCI43176.1 or SCI43206.1 | -
ATP:L-methionine S-adenosyltransferase | H2O + ATP + L-Methionine -> Phosphate + PPi + S-Adenosyl-L-methionine + H+ | cytosol | 2.5.1.6 | SCI93767.1 | -
S-adenosyl-L-methionine carboxy-lyase [(5-deoxy-5-adenosyl)(3-aminopropyl)methylsulfonium-forming] | S-Adenosyl-L-methionine + H+ -> CO2 + S-Adenosylmethioninamine | cytosol | 4.1.1.50 | SCI63945.1 | -
S-Adenosylmethioninamine:putrescine 3-aminopropyltransferase | S-Adenosylmethioninamine + Putrescine -> 5-Methylthioadenosine + Spermidine + H+ | cytosol | 2.5.1.16 | SCI63873.1 | -
O-acetyl-L-homoserine:hydrogen sulfide S-(3-amino-3-carboxypropyl)transferase | H2S + O-Acetyl-L-homoserine -> Acetate + Homocysteine | cytosol | 2.5.1.49, 4.2.99.10 | SCI72365.1 or SCI80287.1 | -
Succinyl-CoA:L-homoserine O-succinyltransferase | Succinyl-CoA + L-Homoserine -> CoA + O-Succinyl-L-homoserine | cytosol | 2.3.1.46 | SCJ60321.1 | -
O4-succinyl-L-homoserine:hydrogen sulfide S-(3-amino-3-carboxypropyl)transferase | O-Succinyl-L-homoserine + H2S -> Succinate + Homocysteine | cytosol | 2.5.1.-, 2.5.1.48 | SCI72365.1 or SCI80287.1 | -
S-Adenosyl-L-homocysteine hydrolase | H2O + S-Adenosyl-homocysteine -> Homocysteine + Adenosine | cytosol | 3.3.1.1 | - | -